AGORA2 Staphylococcus aureus M0210: Vitamin B12 metabolism
Organism: Staphylococcus aureus M0210
11 reactions and 3 genes.

- ATP + Cobinamide + H+ ⇌ Adenosyl cobinamide + triphosphate(5-) in the cytosol. Cobinamide adenyltransferase (EC 2.5.1.17), no gene assigned.
- Adenosyl cobinamide + ATP → Adenosyl cobinamide phosphate + ADP + H+ in the cytosol. Adenosyl cobinamide kinase (EC 2.7.1.156), no gene assigned.
- Adenosyl cobinamide phosphate + GTP + H+ → Adenosine-GDP-cobinamide + Diphosphate in the cytosol. Adenosyl cobinamide phosphate guanyltransferase (EC 2.7.1.156), no gene assigned.
- Adenosine-GDP-cobinamide + N1-(alpha-D-ribosyl)-5,6-dimethylbenzimidazole → Adenosylcobalamin + GMP + H+ in the cytosol. Adenosylcobalamin 5-phosphate synthase (EC 3.1.3.73), no gene assigned.
- ATP + Cob(I)alamin + H+ ⇌ Adenosylcobalamin + triphosphate(5-) in the cytosol. cob(I)alamin adenosyltransferase (EC 2.5.1.17), no gene assigned.
- 2 S-Adenosyl-L-methionine + Coproporphyrinogen III → 2 CO2 + 2 5-Deoxyadenosine + 2 L-methionine + Protoporphyrinogen IX in the cytosol. Oxygen Independent coproporphyrinogen-III oxidase (EC 1.3.99.22), no gene assigned.
- N1-(5-Phospho-alpha-D-ribosyl)-5,6-dimethylbenzimidazole + H2O → phosphate + N1-(alpha-D-ribosyl)-5,6-dimethylbenzimidazole in the cytosol. alpha-ribazole 5-phosphate phosphatase (EC 3.1.3.-), no gene assigned.
- S-Adenosyl-L-methionine + Uroporphyrinogen III ⇌ S-Adenosyl-L-homocysteine + H+ + Precorrin 1 in the cytosol. S adenosyl L methionine uroporphyrinogen III C methyltransferase, encoded by B954_RS10700.
- S-Adenosyl-L-methionine + Precorrin 1 ⇌ S-Adenosyl-L-homocysteine + dihydrosirohydrochlorin in the cytosol. S adenosyl L methionine precorrin 1 C methyltransferase, encoded by B954_RS10700.
- dihydrosirohydrochlorin + NAD+ → H+ + NADH + sirohydrochlorin in the cytosol. sirohydrochlorin dehydrogenase (NAD) (EC 1.3.1.76, 2.1.1.107), encoded by 1224921.3.1305_2.peg or 1224921.3.1521_1.peg.
- Fe2+ + sirohydrochlorin → 3 H+ + Siroheme in the cytosol. sirohydrochlorin ferrochelatase (EC 2.1.1.107, 1.3.1.76, 4.99.1.4), no gene assigned.

Genes: B954_RS10700, 1224921.3.1305_2.peg, 1224921.3.1521_1.peg